Pathway: Nucleotide metabolism - Streptomyces clavuligerus
KEGG pathway sclf01232
Organism: Streptomyces clavuligerus (Prokaryotes > Bacteria > Actinomycetota > Streptomyces)
Projected from a reference pathway through KEGG orthologs, so not all of it need apply to this organism.
Class: Pathway map

Deoxyribonucleotide biosynthesis, ADP/GDP/CDP/UDP => dATP/dGTP/dCTP/dUTP (module M00053, complete in this genome):
(1) ADP => dADP. dADP + Thioredoxin disulfide + H2O <=> Thioredoxin + ADP (R02017, EC 1.17.4.1). Catalysed by ribonucleoside-diphosphate reductase alpha chain: BB341_05480, BB341_08315; ribonucleoside-diphosphate reductase beta chain: BB341_08320.
(2) dADP <=> dATP. ATP + dADP <=> ADP + dATP (R01137, EC 2.7.4.6). Catalysed by nucleoside-diphosphate kinase: BB341_13210, BB341_18910, BB341_19415.
(3) New starting compound: GDP => dGDP. dGDP + Thioredoxin disulfide + H2O <=> GDP + Thioredoxin (R02019, EC 1.17.4.1). Catalysed by ribonucleoside-diphosphate reductase alpha chain: BB341_05480, BB341_08315; ribonucleoside-diphosphate reductase beta chain: BB341_08320.
(4) dGDP <=> dGTP. ATP + dGDP <=> ADP + dGTP (R01857, EC 2.7.4.6). Catalysed by nucleoside-diphosphate kinase: BB341_13210, BB341_18910, BB341_19415.
(5) New starting compound: CDP => dCDP. dCDP + Thioredoxin disulfide + H2O <=> Thioredoxin + CDP (R02024, EC 1.17.4.1). Catalysed by ribonucleoside-diphosphate reductase alpha chain: BB341_05480, BB341_08315; ribonucleoside-diphosphate reductase beta chain: BB341_08320.
(6) dCDP <=> dCTP. ATP + dCDP <=> ADP + dCTP (R02326, EC 2.7.4.6). Catalysed by nucleoside-diphosphate kinase: BB341_13210, BB341_18910, BB341_19415.
(7) New starting compound: UDP <=> dUDP. dUDP + Thioredoxin disulfide + H2O <=> Thioredoxin + UDP (R02018, EC 1.17.4.1). Catalysed by ribonucleoside-diphosphate reductase alpha chain: BB341_05480, BB341_08315; ribonucleoside-diphosphate reductase beta chain: BB341_08320.
(8) dUDP <=> dUTP. ATP + dUDP <=> ADP + dUTP (R02331, EC 2.7.4.6). Catalysed by nucleoside-diphosphate kinase: BB341_13210, BB341_18910, BB341_19415.

Pyrimidine deoxyribonucleotide biosynthesis, UDP => dTTP (module M00938, complete in this genome):
(1) UDP <=> dUDP. Reaction R02018 (BB341_05480, BB341_08315, BB341_08320), as in step 7 of module M00053.
(2) dUDP <=> dUTP. Reaction R02331 (BB341_13210, BB341_18910, BB341_19415), as in step 8 of module M00053.
(3) dUTP => dUMP. dUTP + H2O <=> dUMP + Diphosphate (R02100, EC 3.6.1.23). Catalysed by dUTP diphosphatase: BB341_05000.
(4) dUMP => dTMP. 5,10-Methylenetetrahydrofolate + dUMP + NADPH + H+ <=> Tetrahydrofolate + dTMP + NADP+ (R06613, EC 2.1.1.148). Catalysed by thymidylate synthase (FAD): BB341_05755.
(5) dTMP => dTDP. ATP + dTMP <=> ADP + dTDP (R02094, EC 2.7.4.9). Catalysed by dTMP kinase: BB341_15820.
(6) dTDP <=> dTTP. ATP + dTDP <=> ADP + dTTP (R02093, EC 2.7.4.6). Catalysed by nucleoside-diphosphate kinase: BB341_13210, BB341_18910, BB341_19415.

Guanine ribonucleotide biosynthesis, IMP => GDP,GTP (module M00050, complete in this genome):
(1) IMP => Xanthosine 5'-phosphate. IMP + NAD+ + H2O <=> Xanthosine 5'-phosphate + NADH + H+ (R01130, EC 1.1.1.205). Catalysed by IMP dehydrogenase: BB341_10170, BB341_10175.
(2) Xanthosine 5'-phosphate => GMP. ATP + Xanthosine 5'-phosphate + Ammonia <=> AMP + Diphosphate + GMP (R01230, EC 6.3.5.2). Catalysed by GMP synthase (glutamine-hydrolysing): BB341_04190, BB341_10120. Alternatively: ATP + Xanthosine 5'-phosphate + L-Glutamine + H2O <=> AMP + Diphosphate + GMP + L-Glutamate (R01231, EC 6.3.5.2). Catalysed by GMP synthase (glutamine-hydrolysing): BB341_04190, BB341_10120.
(3) GMP <=> GDP. ATP + GMP <=> ADP + GDP (R00332, EC 2.7.4.8). Catalysed by guanylate kinase: BB341_24410.
(4) GDP <=> GTP. ATP + GDP <=> ADP + GTP (R00330, EC 2.7.4.6). Catalysed by nucleoside-diphosphate kinase: BB341_13210, BB341_18910, BB341_19415.

Pyrimidine ribonucleotide biosynthesis, UMP => UDP/UTP,CDP/CTP (module M00052, complete in this genome):
(1) UMP <=> UDP. ATP + UMP <=> ADP + UDP (R00158, EC 2.7.4.22). Catalysed by uridylate kinase: BB341_06125.
(2) UDP <=> UTP. ATP + UDP <=> ADP + UTP (R00156, EC 2.7.4.6). Catalysed by nucleoside-diphosphate kinase: BB341_13210, BB341_18910, BB341_19415.
(3) UTP => CTP. ATP + UTP + Ammonia <=> ADP + Orthophosphate + CTP (R00571, EC 6.3.4.2). Catalysed by CTP synthase: BB341_23060. Alternatively: ATP + UTP + L-Glutamine + H2O <=> ADP + Orthophosphate + CTP + L-Glutamate (R00573, EC 6.3.4.2). Catalysed by CTP synthase: BB341_23060.
(4) CTP <=> CDP. ATP + CDP <=> ADP + CTP (R00570, EC 2.7.4.6). Catalysed by nucleoside-diphosphate kinase: BB341_13210, BB341_18910, BB341_19415.

Adenine ribonucleotide biosynthesis, IMP => ADP,ATP (module M00049, complete in this genome):
(1) IMP => N6-(1,2-Dicarboxyethyl)-AMP. GTP + IMP + L-Aspartate <=> GDP + Orthophosphate + N6-(1,2-Dicarboxyethyl)-AMP (R01135, EC 6.3.4.4). Catalysed by adenylosuccinate synthase: BB341_15405.
(2) N6-(1,2-Dicarboxyethyl)-AMP => AMP. N6-(1,2-Dicarboxyethyl)-AMP <=> Fumarate + AMP (R01083, EC 4.3.2.2). Catalysed by adenylosuccinate lyase: BB341_25190.
(3) AMP <=> ADP. ATP + AMP <=> 2 ADP (R00127, EC 2.7.4.3). Catalysed by adenylate kinase: BB341_10395.
(4) ADP <=> ATP. ATP + NDP <=> ADP + Nucleoside triphosphate (R00331, EC 2.7.4.6). Catalysed by nucleoside-diphosphate kinase: BB341_13210, BB341_18910, BB341_19415.

Adenine ribonucleotide degradation, AMP => Urate (module M00958, partly present):
(1) AMP => IMP. Reaction R00181. No gene is listed for this step.
(2) IMP => Inosine. IMP + H2O <=> Inosine + Orthophosphate (R01126, EC 3.1.3.5). Catalysed by 5'-nucleotidase: BB341_12705; 5'-nucleotidase: BB341_18365.
(3) From the substrate of step 1: AMP => Adenosine. AMP + H2O <=> Adenosine + Orthophosphate (R00183, EC 3.1.3.5). Catalysed by 5'-nucleotidase: BB341_12705; 5'-nucleotidase: BB341_18365.
(4) Adenosine => Inosine. Adenosine + H2O <=> Inosine + Ammonia (R01560, EC 3.5.4.4). Catalysed by adenosine deaminase: BB341_03600, BB341_09675, BB341_10580; purine-nucleoside/S-methyl-5'-thioadenosine phosphorylase / adenosine deaminase: BB341_21650.
(5) Inosine <=> Hypoxanthine. Inosine + Orthophosphate <=> Hypoxanthine + alpha-D-Ribose 1-phosphate (R01863, EC 2.4.2.1). Catalysed by purine-nucleoside phosphorylase: BB341_09585; purine-nucleoside/S-methyl-5'-thioadenosine phosphorylase / adenosine deaminase: BB341_21650.
(6) Hypoxanthine => Xanthine. Reaction R01768 or R01769. No gene is listed for this step.
(7) Xanthine => Urate. Reaction R02103 or R02107. No gene is listed for this step.

Guanine ribonucleotide degradation, GMP => Urate (module M00959, partly present):
(1) GMP => Guanosine. GMP + H2O <=> Guanosine + Orthophosphate (R01227, EC 3.1.3.5). Catalysed by 5'-nucleotidase: BB341_12705; 5'-nucleotidase: BB341_18365.
(2) Guanosine <=> Guanine. Guanosine + Orthophosphate <=> Guanine + alpha-D-Ribose 1-phosphate (R02147, EC 2.4.2.1). Catalysed by purine-nucleoside phosphorylase: BB341_09585; purine-nucleoside/S-methyl-5'-thioadenosine phosphorylase / adenosine deaminase: BB341_21650.
(3) Guanine => Xanthine. Guanine + H2O <=> Xanthine + Ammonia (R01676, EC 3.5.4.3). Catalysed by guanine deaminase: BB341_11035, BB341_27250.
(4) Xanthine => Urate. Reaction R02103 or R02107. No gene is listed for this step.

Further reactions:
  Adenine <=> AMP. AMP + Diphosphate <=> Adenine + 5-Phospho-alpha-D-ribose 1-diphosphate (R00190, EC 2.4.2.7). Catalysed by adenine phosphoribosyltransferase: BB341_19005, BB341_24235.
  Adenine => Hypoxanthine. Adenine + H2O <=> Hypoxanthine + Ammonia (R01244, EC 3.5.4.2). Catalysed by adenine deaminase: BB341_19675.
  Hypoxanthine => IMP. IMP + Diphosphate <=> Hypoxanthine + 5-Phospho-alpha-D-ribose 1-diphosphate (R01132, EC 2.4.2.8). Catalysed by hypoxanthine phosphoribosyltransferase: BB341_16345.
  GMP => IMP. IMP + Ammonia + NADP+ <=> GMP + NADPH + H+ (R01134, EC 1.7.1.7). Catalysed by GMP reductase: BB341_24480.
  dGTP => Deoxyguanosine. dGTP + H2O <=> Deoxyguanosine + Triphosphate (R01856, EC 3.1.5.1). Catalysed by dGTPase: BB341_19905.
  dGMP => Deoxyguanosine. dGMP + H2O <=> Deoxyguanosine + Orthophosphate (R01968, EC 3.1.3.5). Catalysed by 5'-nucleotidase: BB341_12705; 5'-nucleotidase: BB341_18365.
  Deoxyguanosine <=> Guanine. Deoxyguanosine + Orthophosphate <=> Guanine + 2-Deoxy-D-ribose 1-phosphate (R01969, EC 2.4.2.1). Catalysed by purine-nucleoside phosphorylase: BB341_09585.
  Guanine => GMP. GMP + Diphosphate <=> Guanine + 5-Phospho-alpha-D-ribose 1-diphosphate (R01229, EC 2.4.2.8). Catalysed by hypoxanthine phosphoribosyltransferase: BB341_16345.
  dGMP <=> dGDP. ATP + dGMP <=> ADP + dGDP (R02090, EC 2.7.4.8). Catalysed by guanylate kinase: BB341_24410.
  Cytosine => Uracil. Cytosine + H2O <=> Uracil + Ammonia (R00974, EC 3.5.4.1). Catalysed by cytosine/creatinine deaminase: BB341_00845, BB341_10615.
  Uracil => UMP. UMP + Diphosphate <=> Uracil + 5-Phospho-alpha-D-ribose 1-diphosphate (R00966, EC 2.4.2.9). Catalysed by uracil phosphoribosyltransferase: BB341_13390; pyrimidine operon attenuation protein / uracil phosphoribosyltransferase: BB341_24365.
  UMP => Uridine. UMP + H2O <=> Uridine + Orthophosphate (R00963, EC 3.1.3.5). Catalysed by 5'-nucleotidase: BB341_12705; 5'-nucleotidase: BB341_18365.
  Uridine => UMP. ATP + Uridine <=> ADP + UMP (R00964, EC 2.7.1.48). Catalysed by uridine kinase: BB341_09635.
  Uridine => UMP. GTP + Uridine <=> GDP + UMP (R00968, EC 2.7.1.48). Catalysed by uridine kinase: BB341_09635.
  Uridine => Uracil. Uridine + H2O <=> Uracil + D-Ribose (R01080, EC 3.2.2.3). Catalysed by inosine/uridine nucleosidase: rihB (BB341_27060).
  CMP => Cytidine. CMP + H2O <=> Cytidine + Orthophosphate (R00511, EC 3.1.3.5). Catalysed by 5'-nucleotidase: BB341_12705; 5'-nucleotidase: BB341_18365.
  Cytidine => CMP. ATP + Cytidine <=> ADP + CMP (R00513, EC 2.7.1.48). Catalysed by uridine kinase: BB341_09635.
  CMP <=> CDP. ATP + CMP <=> ADP + CDP (R00512, EC 2.7.4.25). Catalysed by CMP/dCMP kinase: BB341_23130.
  Cytidine => CMP. GTP + Cytidine <=> GDP + CMP (R00517, EC 2.7.1.48). Catalysed by uridine kinase: BB341_09635.
  Cytidine => Uridine. Cytidine + H2O <=> Uridine + Ammonia (R01878, EC 3.5.4.5). Catalysed by cytidine deaminase: BB341_09725.
  dUMP => dUDP. ATP + dUMP <=> ADP + dUDP (R02098, EC 2.7.4.9). Catalysed by dTMP kinase: BB341_15820.
  dUMP => Deoxyuridine. dUMP + H2O <=> Deoxyuridine + Orthophosphate (R02102, EC 3.1.3.5). Catalysed by 5'-nucleotidase: BB341_12705; 5'-nucleotidase: BB341_18365.
  Deoxyuridine => dUMP. ATP + Deoxyuridine <=> ADP + dUMP (R02099, EC 2.7.1.21). Catalysed by thymidine kinase: BB341_05325.
  dCMP => Deoxycytidine. dCMP + H2O <=> Deoxycytidine + Orthophosphate (R01664, EC 3.1.3.5). Catalysed by 5'-nucleotidase: BB341_12705; 5'-nucleotidase: BB341_18365.
  dCMP <=> dCDP. ATP + dCMP <=> ADP + dCDP (R01665, EC 2.7.4.25). Catalysed by CMP/dCMP kinase: BB341_23130.
  Deoxycytidine => Deoxyuridine. Deoxycytidine + H2O <=> Deoxyuridine + Ammonia (R02485, EC 3.5.4.5). Catalysed by cytidine deaminase: BB341_09725.
  dCTP => dUTP. dCTP + H2O <=> dUTP + Ammonia (R02325, EC 3.5.4.13). Catalysed by dCTP deaminase: BB341_15160.
  dTMP => Thymidine. dTMP + H2O <=> Thymidine + Orthophosphate (R01569, EC 3.1.3.5). Catalysed by 5'-nucleotidase: BB341_12705; 5'-nucleotidase: BB341_18365.
  Thymidine => dTMP. ATP + Thymidine <=> ADP + dTMP (R01567, EC 2.7.1.21). Catalysed by thymidine kinase: BB341_05325.
  Thymidine <=> Thymine. Thymidine + Orthophosphate <=> Thymine + 2-Deoxy-D-ribose 1-phosphate (R01570, EC 2.4.2.4). Catalysed by thymidine phosphorylase: BB341_09720.
  dTTP => dTMP. dTTP + H2O <=> dTMP + Diphosphate (R11323, EC 3.6.1.-). Catalysed by nucleoside triphosphate pyrophosphatase: BB341_09555.
  Inosine => Hypoxanthine. Inosine + H2O <=> Hypoxanthine + D-Ribose (R01770, EC 3.2.2.2). Catalysed by inosine/uridine nucleosidase: rihB.
  Adenosine <=> AMP. ATP + Adenosine <=> ADP + AMP (R00185, EC 2.7.1.20). Catalysed by adenosine kinase: BB341_21245.
  Adenosine <=> Adenine. Adenosine + Orthophosphate <=> Adenine + alpha-D-Ribose 1-phosphate (R01561, EC 2.4.2.1). Catalysed by purine-nucleoside phosphorylase: BB341_09585; purine-nucleoside/S-methyl-5'-thioadenosine phosphorylase / adenosine deaminase: BB341_21650.
  Xanthine => Xanthosine 5'-phosphate. Xanthosine 5'-phosphate + Diphosphate <=> Xanthine + 5-Phospho-alpha-D-ribose 1-diphosphate (R02142, EC 2.4.2.8). Catalysed by hypoxanthine phosphoribosyltransferase: BB341_16345.
  Xanthosine 5'-phosphate => Xanthosine. Xanthosine 5'-phosphate + H2O <=> Xanthosine + Orthophosphate (R02719, EC 3.1.3.5). Catalysed by 5'-nucleotidase: BB341_12705; 5'-nucleotidase: BB341_18365.
  Xanthosine <=> Xanthine. Xanthosine + Orthophosphate <=> Xanthine + alpha-D-Ribose 1-phosphate (R02297, EC 2.4.2.1). Catalysed by purine-nucleoside phosphorylase: BB341_09585.
  UTP => UMP. UTP + H2O <=> UMP + Diphosphate (R00662, EC 3.6.1.-). Catalysed by nucleoside triphosphate pyrophosphatase: BB341_09555.
  CTP => CMP. CTP + H2O <=> CMP + Diphosphate (R00515, EC 3.6.1.-). Catalysed by nucleoside triphosphate pyrophosphatase: BB341_09555.
  XTP => Xanthosine 5'-phosphate. XTP + H2O <=> Xanthosine 5'-phosphate + Diphosphate (R02720, EC 3.6.1.66). Catalysed by XTP/dITP diphosphohydrolase: BB341_18250.
  dIDP <=> dITP. ATP + dIDP <=> ADP + dITP (R03530, EC 2.7.4.6). Catalysed by nucleoside-diphosphate kinase: BB341_13210, BB341_18910, BB341_19415.
  dITP => 2'-Deoxyinosine 5'-phosphate. dITP + H2O <=> 2'-Deoxyinosine 5'-phosphate + Diphosphate (R03531, EC 3.6.1.66). Catalysed by XTP/dITP diphosphohydrolase: BB341_18250.
  2'-Deoxyinosine 5'-phosphate => Deoxyinosine. 2'-Deoxyinosine 5'-phosphate + H2O <=> Deoxyinosine + Orthophosphate (R12958, EC 3.1.3.5). Catalysed by 5'-nucleotidase: BB341_12705; 5'-nucleotidase: BB341_18365.
  Deoxyinosine <=> Hypoxanthine. Deoxyinosine + Orthophosphate <=> Hypoxanthine + 2-Deoxy-D-ribose 1-phosphate (R02748, EC 2.4.2.1). Catalysed by purine-nucleoside phosphorylase: BB341_09585.
  IDP <=> ITP. ATP + IDP <=> ADP + ITP (R00722, EC 2.7.4.6). Catalysed by nucleoside-diphosphate kinase: BB341_13210, BB341_18910, BB341_19415.
  dAMP <=> dADP. ATP + dAMP <=> ADP + dADP (R01547, EC 2.7.4.3). Catalysed by adenylate kinase: BB341_10395.
  dAMP => Deoxyadenosine. dAMP + H2O <=> Deoxyadenosine + Orthophosphate (R02088, EC 3.1.3.5). Catalysed by 5'-nucleotidase: BB341_12705; 5'-nucleotidase: BB341_18365.
  Deoxyadenosine => Deoxyinosine. Deoxyadenosine + H2O <=> Deoxyinosine + Ammonia (R02556, EC 3.5.4.4). Catalysed by adenosine deaminase: BB341_03600, BB341_09675, BB341_10580.
  Deoxyadenosine <=> Adenine. Deoxyadenosine + Orthophosphate <=> Adenine + 2-Deoxy-D-ribose 1-phosphate (R02557, EC 2.4.2.1). Catalysed by purine-nucleoside phosphorylase: BB341_09585.

Modules complete in this genome:
  Adenine ribonucleotide biosynthesis, IMP => ADP,ATP (M00049)
  Guanine ribonucleotide biosynthesis, IMP => GDP,GTP (M00050)
  Pyrimidine ribonucleotide biosynthesis, UMP => UDP/UTP,CDP/CTP (M00052)
  Deoxyribonucleotide biosynthesis, ADP/GDP/CDP/UDP => dATP/dGTP/dCTP/dUTP (M00053)
  Pyrimidine deoxyribonucleotide biosynthesis, UDP => dTTP (M00938)
